Path2Models BMID000000142565: Sulfur metabolism
Organism: Stanieria cyanosphaera (strain ATCC 29371 / PCC 7437)
8 reactions and 7 genes.
The model assigns no subsystems; reactions are grouped by the KEGG pathway of their KEGG reaction, so a group may be only a fragment of its pathway. Arrows are two-way because the pipeline did not curate directions.

1. O3-acetyl-L-serine:hydrogen-sulfide 2-amino-2-carboxyethyltransferase (MNXR30965_i), EC 2.5.1.47, 2.5.1.49, 2.5.1.65, 4.2.99.8
   acetate + L-cysteine zwitterion ⇌ O-acetyl-L-serine zwitterion + hydrogen sulfide  (intracellular)
   Genes: Sta7437_0144 or Sta7437_3796
   KEGG R00897

2. acetyl-CoA:L-serine O-acetyltransferase (MNXR4808_i), EC 2.3.1.30
   CoA + O-acetyl-L-serine zwitterion ⇌ acetyl-CoA(4-) + L-serine  (intracellular)
   Genes: Sta7437_0559
   KEGG R00586

3. adenosine 3',5'-bisphosphate,sulfite:oxidized-thioredoxin oxidoreductase (3'-phosphoadenosine-5'-phosphosulfate -forming) (MNXR4102_i), EC 1.8.4.8
   H(+) + thioredoxin disulfide + adenosine 3',5'-bisphosphate + HSO(3)(-) ⇌ thioredoxin + 3'-phosphoadenosine-5'-phosphosulfate  (intracellular)
   Genes: Sta7437_4193
   KEGG R02021

4. ATP:adenylylsulfate 3'-phosphotransferase (MNXR513_i), EC 2.7.1.25
   H(+) + 3'-phosphoadenosine-5'-phosphosulfate + ADP ⇌ adenosine 5'-phosphosulfate + ATP  (intracellular)
   Genes: Sta7437_0661 or Sta7437_2450
   KEGG R00509

5. ATP:sulfate adenylyltransferase (MNXR4764_i), EC 2.7.7.4
   H(+) + ATP + sulfate ⇌ diphosphate(3-) + adenosine 5'-phosphosulfate  (intracellular)
   Genes: Sta7437_2110
   KEGG R00529

6. 3'-Phospho-5'-adenylyl sulfate 3'-phosphohydrolase (MNXR966_i), EC 3.1.3.7
   H2O + 3'-phosphoadenosine-5'-phosphosulfate ⇌ adenosine 5'-phosphosulfate + phosphate  (intracellular)
   Genes: Sta7437_2450 or Sta7437_0661
   KEGG R00508

7. ADP:sulfate adenylyltransferase (MNXR4859_i), EC 2.7.7.5
   H(+) + sulfate + ADP ⇌ adenosine 5'-phosphosulfate + phosphate  (intracellular)
   Genes: Sta7437_2110
   KEGG R00530

8. Adenylylsulfate sulfohydrolase (MNXR5457_i), EC 3.6.2.1
   H2O + adenosine 5'-phosphosulfate ⇌ 2 H(+) + AMP + sulfate  (intracellular)
   Genes: Sta7437_2110
   KEGG R00531

Genes: Sta7437_2110, Sta7437_0661, Sta7437_2450, Sta7437_0144, Sta7437_3796, Sta7437_0559, Sta7437_4193